Tyrosine metabolism in Staphylococcus aureus subsp aureus CIG149
Subsystem of AGORA2 Staphylococcus aureus subsp aureus CIG149, a genome-scale metabolic model of Staphylococcus aureus subsp aureus CIG149, version 2.01. It holds 3 reactions and 4 genes.

1. prephenate dehydrogenase, EC 1.3.1.12
   NAD+ + Prephenate -> 3-(4-hydroxyphenyl)pyruvate + CO2 + NADH  (cytosol)
   Genes: 931453.3.1945_15.peg
   MetaNetX MNXR4402

2. Tyrosine Transaminase, EC 2.6.1.1, 2.6.1.5, 2.6.1.57, 2.6.1.9
   2-Oxoglutarate + L-tyrosine <-> 3-(4-hydroxyphenyl)pyruvate + L-glutamate  (cytosol)
   Genes: 931453.3.1362_17.peg or 931453.3.2675_21.peg
   KEGG R00734; MetaNetX MNXR105000

3. PrephenateNADP+ oxidoreductase(decarboxylating), EC 1.3.1.13
   NADP+ + Prephenate -> 3-(4-hydroxyphenyl)pyruvate + CO2 + NADPH  (cytosol)
   Genes: DH47_RS13980
   MetaNetX MNXR4403

Genes: 931453.3.1945_15.peg, DH47_RS13980, 931453.3.1362_17.peg, 931453.3.2675_21.peg